# Cardiolipin Biosynthesis CL(11:0/11:0/17:0/25:0) (PW184288)

Organism: Homo sapiens
Category: Metabolic

## Summary
Cardiolipin (CL) is an important component of the inner mitochondrial membrane where it constitutes about 20% of the total lipid composition. It is essential for the optimal function of numerous enzymes that are involved in mitochondrial energy metabolism (Wikipedia). Cardiolipin biosynthesis occurs mainly in the mitochondria, but there also exists an alternative synthesis route for CDP-diacylglycerol that takes place in the endoplasmic reticulum. This second route may supplement this pathway. All membrane-localized enzymes are coloured dark green in the image. First, dihydroxyacetone phosphate (or glycerone phosphate) from glycolysis is used by the cytosolic enzyme glycerol-3-phosphate dehydrogenase [NAD(+)] to synthesize sn-glycerol 3-phosphate. Second, the mitochondrial outer membrane enzyme glycerol-3-phosphate acyltransferase esterifies an acyl-group to the sn-1 position of sn-glycerol 3-phosphate to form 1-acyl-sn-glycerol 3-phosphate (lysophosphatidic acid or LPA). Third, the enzyme 1-acyl-sn-glycerol-3-phosphate acyltransferase converts LPA into phosphatidic acid (PA or 1,2-diacyl-sn-glycerol 3-phosphate) by esterifying an acyl-group to the sn-2 position of the glycerol backbone. PA is then transferred to the inner mitochondrial membrane to continue cardiolipin synthesis. Fourth, magnesium-dependent phosphatidate cytidylyltransferase catalyzes the conversion of PA into CDP-diacylglycerol. Fifth, CDP-diacylglycerol--glycerol-3-phosphate 3-phosphatidyltransferase synthesizes phosphatidylglycerophosphate (PGP). Sixth, phosphatidylglycerophosphatase and protein-tyrosine phosphatase dephosphorylates PGP to form phosphatidylglycerol (PG). Last, cardiolipin synthase catalyzes the synthesis of cardiolipin by transferring a phosphatidyl group from a second CDP-diacylglycerol to PG. It requires a divalent metal cation cofactor.

## References
PMID 16678169, PMID 21173190, PMID 22409430, PMID 18238778